Pathway: Biosynthesis of secondary metabolites - Roseburia rectibacter (part 2 of 2)
KEGG pathway rrk01110
Organism: Roseburia rectibacter (Prokaryotes > Bacteria > Clostridia > Roseburia)
Derived from the reference map by orthology, which does not show that the pathway is active here.

Further reactions
  Acyl-carrier protein + Malonyl-CoA <=> Malonyl-[acyl-carrier protein]. Malonyl-CoA + Acyl-carrier protein <=> CoA + Malonyl-[acyl-carrier protein] (R01626, EC 2.3.1.39). Catalysed by [acyl-carrier-protein] S-malonyltransferase: fabD (H8S51_017470).
  cis-beta-D-Glucosyl-2-hydroxycinnamate <=> cis-2-Hydroxycinnamate. cis-beta-D-Glucosyl-2-hydroxycinnamate + H2O <=> cis-2-Hydroxycinnamate + D-Glucose (R04998, EC 3.2.1.21). Catalysed by beta-glucosidase: H8S51_000560, H8S51_007780, H8S51_013550, H8S51_014980, H8S51_015130, H8S51_017675, H8S51_017805, H8S51_017810; beta-glucosidase: H8S51_013920, H8S51_015025.
  Malonyl-CoA <=> Dodecanoyl-[acyl-carrier protein]. Malonyl-CoA + Acetyl-CoA <=> Dodecanoyl-[acyl-carrier protein] (R11671). Catalysed by 3-oxoacyl-[acyl-carrier protein] reductase: fabG (H8S51_002675), fabG (H8S51_017465); [acyl-carrier-protein] S-malonyltransferase: fabD.
  L-Aspartate <=> Oxaloacetate. L-Aspartate + 2-Oxoglutarate <=> Oxaloacetate + L-Glutamate (R00355, EC 2.6.1.1). Catalysed by aspartate aminotransferase: H8S51_006245.
  Oxaloacetate <=> Phosphoenolpyruvate. ATP + Oxaloacetate <=> ADP + Phosphoenolpyruvate + CO2 (R00341, EC 4.1.1.49). Catalysed by phosphoenolpyruvate carboxykinase (ATP): pckA (H8S51_009765).
  Glycerone phosphate <=> sn-Glycerol 1-phosphate. sn-Glycerol 1-phosphate + NAD+ <=> Glycerone phosphate + NADH + H+ (R05679, EC 1.1.1.261). Catalysed by glycerol-1-phosphate dehydrogenase [NAD(P)+]: H8S51_013660.
  Glycerone phosphate <=> sn-Glycerol 1-phosphate. sn-Glycerol 1-phosphate + NADP+ <=> Glycerone phosphate + NADPH + H+ (R05680, EC 1.1.1.261). Catalysed by glycerol-1-phosphate dehydrogenase [NAD(P)+]: H8S51_013660.
  Pyruvate <=> Phosphoenolpyruvate. ATP + Pyruvate <=> ADP + Phosphoenolpyruvate (R00200, EC 2.7.1.40). Catalysed by pyruvate kinase: pyk (H8S51_015275).
  Pyruvate <=> Acetyl-CoA. 2 Reduced ferredoxin + Acetyl-CoA + CO2 + 2 H+ <=> 2 Oxidized ferredoxin + Pyruvate + CoA (R01196, EC 1.2.7.1). Catalysed by pyruvate ferredoxin oxidoreductase alpha subunit: H8S51_000395; pyruvate ferredoxin oxidoreductase gamma subunit: H8S51_000390; pyruvate-ferredoxin/flavodoxin oxidoreductase: nifJ (H8S51_012190).
  L-Tyrosine <=> 3-(4-Hydroxyphenyl)pyruvate. L-Tyrosine + 2-Oxoglutarate <=> 3-(4-Hydroxyphenyl)pyruvate + L-Glutamate (R00734, EC 2.6.1.1, 2.6.1.9). Catalysed by histidinol-phosphate aminotransferase: hisC; aspartate aminotransferase: H8S51_006245.
  Dimethylallyl diphosphate <=> tRNA containing 6-isopentenyladenosine. Dimethylallyl diphosphate + tRNA adenine <=> Diphosphate + tRNA containing 6-isopentenyladenosine (R01122, EC 2.5.1.75). Catalysed by tRNA dimethylallyltransferase: miaA (H8S51_010080).
  Dimethylallyl diphosphate <=> 1-Hydroxy-2-methyl-2-butenyl 4-diphosphate. Dimethylallyl diphosphate + 2 Oxidized ferredoxin + H2O <=> 1-Hydroxy-2-methyl-2-butenyl 4-diphosphate + 2 Reduced ferredoxin + 2 H+ (R08210, EC 1.17.7.4). Catalysed by 4-hydroxy-3-methylbut-2-en-1-yl diphosphate reductase: ispH.
  L-Glutamate <=> 2-Oxoglutarate. 2 L-Glutamate + NADP+ <=> L-Glutamine + 2-Oxoglutarate + NADPH + H+ (R00114, EC 1.4.1.13). Catalysed by glutamate synthase (NADPH) large chain: gltB (H8S51_013090); glutamate synthase (NADPH) small chain: gltA (H8S51_008215), H8S51_013085.
  L-Glutamate <=> L-Glutamyl 5-phosphate. ATP + L-Glutamate <=> ADP + L-Glutamyl 5-phosphate (R00239, EC 2.7.2.11). Catalysed by glutamate 5-kinase: proB (H8S51_010690).
  L-Glutamate <=> N-Acetyl-L-glutamate. Acetyl-CoA + L-Glutamate <=> CoA + N-Acetyl-L-glutamate (R00259, EC 2.3.1.1). Catalysed by glutamate N-acetyltransferase / amino-acid N-acetyltransferase: argJ (H8S51_012340); N-acetylglutamate synthase: H8S51_012345.
  N-Acetyl-L-glutamate <=> N-Acetyl-L-glutamate 5-phosphate. ATP + N-Acetyl-L-glutamate <=> ADP + N-Acetyl-L-glutamate 5-phosphate (R02649, EC 2.7.2.8). Catalysed by acetylglutamate kinase: argB (H8S51_012335).
  3-Phospho-D-glycerate <=> 3-Phospho-D-glyceroyl phosphate. ATP + 3-Phospho-D-glycerate <=> ADP + 3-Phospho-D-glyceroyl phosphate (R01512, EC 2.7.2.3). Catalysed by phosphoglycerate kinase: H8S51_006600.
  3-Phospho-D-glycerate <=> 3-Phosphonooxypyruvate. 3-Phospho-D-glycerate + NAD+ <=> 3-Phosphonooxypyruvate + NADH + H+ (R01513, EC 1.1.1.95). Catalysed by D-3-phosphoglycerate dehydrogenase / 2-oxoglutarate reductase: H8S51_012810.
  L-Serine <=> Pyruvate. L-Serine <=> Pyruvate + Ammonia (R00220, EC 4.3.1.17, 4.3.1.19). Catalysed by L-serine dehydratase: sdaAA (H8S51_017105), sdaAB (H8S51_017110); threonine dehydratase: ilvA (H8S51_006170).
  L-Serine <=> O-Phospho-L-serine. O-Phospho-L-serine + H2O <=> L-Serine + Orthophosphate (R00582, EC 3.1.3.3). Catalysed by phosphoserine / homoserine phosphotransferase: thrH.
  O-Phospho-L-serine <=> 3-Phosphonooxypyruvate. O-Phospho-L-serine + 2-Oxoglutarate <=> 3-Phosphonooxypyruvate + L-Glutamate (R04173, EC 2.6.1.52). Catalysed by phosphoserine aminotransferase: serC (H8S51_012815).
  L-Cystathionine <=> L-Homocysteine. L-Cystathionine + H2O <=> L-Homocysteine + Ammonia + Pyruvate (R01286, EC 4.4.1.13). Catalysed by cysteine-S-conjugate beta-lyase: H8S51_011480.
  L-Homocysteine <=> L-Methionine. 5-Methyltetrahydrofolate + L-Homocysteine <=> Tetrahydrofolate + L-Methionine (R00946, EC 2.1.1.13). Catalysed by 5-methyltetrahydrofolate--homocysteine methyltransferase: H8S51_005960.
  2-(2'-Methylthio)ethylmalic acid <=> 3-(2'-Methylthio)ethylmalic acid (R08620, EC 4.2.1.170). Catalysed by 3-isopropylmalate/(R)-2-methylmalate dehydratase large subunit: leuC.
  2-Oxo-5-methylthiopentanoic acid <=> Homomethionine. 2-Oxo-5-methylthiopentanoic acid + L-Amino acid <=> Homomethionine + 2-Oxo acid (R08622, EC 2.6.1.-). Catalysed by branched-chain amino acid aminotransferase: H8S51_014940.
  D-Glycerate <=> 2-Phospho-D-glycerate. D-Glycerate + ATP <=> 2-Phospho-D-glycerate + ADP (R08572, EC 2.7.1.165). Catalysed by glycerate 2-kinase: H8S51_012585.
  2-Phospho-D-glycerate <=> Phosphoenolpyruvate. 2-Phospho-D-glycerate <=> Phosphoenolpyruvate + H2O (R00658, EC 4.2.1.11). Catalysed by enolase 1/2/3: eno (H8S51_003260), eno (H8S51_006495).
  2-Phospho-D-glycerate <=> 3-Phospho-D-glycerate (R01518, EC 5.4.2.12). Catalysed by 2,3-bisphosphoglycerate-independent phosphoglycerate mutase: gpmI (H8S51_006615).
  Ammonia <=> Carbamoyl phosphate. ATP + Ammonia + HCO3- <=> ADP + Carbamoyl phosphate + H2O (R00150, EC 2.7.2.2). Catalysed by carbamate kinase: H8S51_015280.
  Ammonia <=> L-Glutamine. L-Glutamine + H2O <=> L-Glutamate + Ammonia (R00256, EC 6.3.5.5). Catalysed by carbamoyl-phosphate synthase large subunit: carB; carbamoyl-phosphate synthase small subunit: H8S51_016230.
  L-Proline <=> (S)-1-Pyrroline-5-carboxylate. L-Proline + NAD+ <=> (S)-1-Pyrroline-5-carboxylate + NADH + H+ (R01248, EC 1.5.1.2). Catalysed by pyrroline-5-carboxylate reductase: proC (H8S51_004765).
  L-Proline <=> (S)-1-Pyrroline-5-carboxylate. L-Proline + NADP+ <=> (S)-1-Pyrroline-5-carboxylate + NADPH + H+ (R01251, EC 1.5.1.2). Catalysed by pyrroline-5-carboxylate reductase: proC.
  ATP + Glycerol <=> ADP + sn-Glycerol 3-phosphate (R00847, EC 2.7.1.30). Catalysed by glycerol kinase: glpK (H8S51_000225).
  Phosphatidate <=> CDP-diacylglycerol. CTP + Phosphatidate <=> Diphosphate + CDP-diacylglycerol (R01799, EC 2.7.7.41). Catalysed by phosphatidate cytidylyltransferase: H8S51_009385.
  Phosphatidate <=> 1-Acyl-sn-glycerol 3-phosphate. Phosphatidate + CoA <=> 1-Acyl-sn-glycerol 3-phosphate + Acyl-CoA (R02241, EC 2.3.1.51). Catalysed by 1-acyl-sn-glycerol-3-phosphate acyltransferase: H8S51_003935, H8S51_010205.
  1,2-Diacyl-sn-glycerol <=> Phosphatidate. ATP + 1,2-Diacyl-sn-glycerol <=> ADP + Phosphatidate (R02240, EC 2.7.1.107). Catalysed by diacylglycerol kinase (ATP): H8S51_016485.
  L-Glutamate 5-semialdehyde <=> L-Glutamyl 5-phosphate. L-Glutamate 5-semialdehyde + Orthophosphate + NADP+ <=> L-Glutamyl 5-phosphate + NADPH + H+ (R03313, EC 1.2.1.41). Catalysed by glutamate-5-semialdehyde dehydrogenase: H8S51_010675.
  N-Acetyl-L-glutamate 5-semialdehyde <=> N-Acetyl-L-glutamate 5-phosphate. N-Acetyl-L-glutamate 5-semialdehyde + Orthophosphate + NADP+ <=> N-Acetyl-L-glutamate 5-phosphate + NADPH + H+ (R03443, EC 1.2.1.38). Catalysed by N-acetyl-gamma-glutamyl-phosphate reductase: argC (H8S51_012350).
  S-Adenosylmethioninamine + Putrescine <=> Spermidine. S-Adenosylmethioninamine + Putrescine <=> 5'-Methylthioadenosine + Spermidine (R01920, EC 2.5.1.16). Catalysed by spermidine synthase: speE (H8S51_012665).
  sn-Glycerol 3-phosphate <=> Glycerone phosphate. sn-Glycerol 3-phosphate + NAD+ <=> Glycerone phosphate + NADH + H+ (R00842, EC 1.1.1.94). Catalysed by glycerol-3-phosphate dehydrogenase (NAD(P)+): H8S51_013160.
  sn-Glycerol 3-phosphate <=> Glycerone phosphate. sn-Glycerol 3-phosphate + NADP+ <=> Glycerone phosphate + NADPH + H+ (R00844, EC 1.1.1.94). Catalysed by glycerol-3-phosphate dehydrogenase (NAD(P)+): H8S51_013160.
  sn-Glycerol 3-phosphate <=> Glycerone phosphate. sn-Glycerol 3-phosphate + FAD <=> Glycerone phosphate + FADH2 (R00848, EC 1.1.5.3). Catalysed by glycerol-3-phosphate dehydrogenase: H8S51_000215.
  sn-Glycerol 3-phosphate <=> 1-Acyl-sn-glycerol 3-phosphate. Acyl phosphate + sn-Glycerol 3-phosphate <=> 1-Acyl-sn-glycerol 3-phosphate + Orthophosphate (R12241, EC 2.3.1.275). Catalysed by acyl phosphate:glycerol-3-phosphate acyltransferase: H8S51_003970, plsY (H8S51_013165).
  D-Ribulose 5-phosphate <=> D-Xylulose 5-phosphate (R01529, EC 5.1.3.1). Catalysed by ribulose-phosphate 3-epimerase: rpe (H8S51_007260).
  D-Fructose 6-phosphate <=> D-Fructose 1,6-bisphosphate. ATP + D-Fructose 6-phosphate <=> ADP + D-Fructose 1,6-bisphosphate (R00756, EC 2.7.1.11). Catalysed by 6-phosphofructokinase 1: pfkA (H8S51_013845); ATP-dependent phosphofructokinase / diphosphate-dependent phosphofructokinase: H8S51_000020, H8S51_014775.
  D-Fructose 1,6-bisphosphate <=> Glycerone phosphate + D-Glyceraldehyde 3-phosphate (R01068, EC 4.1.2.13). Catalysed by fructose-bisphosphate aldolase, class II: fba (H8S51_016480).
  D-Glyceraldehyde 3-phosphate <=> Glycerone phosphate (R01015, EC 5.3.1.1). Catalysed by triosephosphate isomerase (TIM): tpiA (H8S51_006605).
  D-Glyceraldehyde 3-phosphate <=> 3-Phospho-D-glyceroyl phosphate. D-Glyceraldehyde 3-phosphate + Orthophosphate + NAD+ <=> 3-Phospho-D-glyceroyl phosphate + NADH + H+ (R01061, EC 1.2.1.12). Catalysed by glyceraldehyde 3-phosphate dehydrogenase (phosphorylating): gap (H8S51_006595).
  D-Glyceraldehyde 3-phosphate + D-Fructose 6-phosphate <=> D-Erythrose 4-phosphate + D-Xylulose 5-phosphate. D-Fructose 6-phosphate + D-Glyceraldehyde 3-phosphate <=> D-Erythrose 4-phosphate + D-Xylulose 5-phosphate (R01067, EC 2.2.1.1). Catalysed by transketolase: H8S51_006660, H8S51_006665, H8S51_017935, H8S51_017940.
  D-Glyceraldehyde 3-phosphate + Sedoheptulose 7-phosphate <=> D-Xylulose 5-phosphate + D-Ribose 5-phosphate. Sedoheptulose 7-phosphate + D-Glyceraldehyde 3-phosphate <=> D-Ribose 5-phosphate + D-Xylulose 5-phosphate (R01641, EC 2.2.1.1). Catalysed by transketolase: H8S51_006660, H8S51_006665, H8S51_017935, H8S51_017940.
  D-Ribose 5-phosphate <=> 5-Phospho-alpha-D-ribose 1-diphosphate. ATP + D-Ribose 5-phosphate <=> AMP + 5-Phospho-alpha-D-ribose 1-diphosphate (R01049, EC 2.7.6.1). Catalysed by ribose-phosphate pyrophosphokinase: H8S51_003365.
  D-Ribose 5-phosphate <=> D-Ribulose 5-phosphate (R01056, EC 5.3.1.6). Catalysed by ribose 5-phosphate isomerase B: rpiB (H8S51_007315).
  D-Glyceraldehyde 3-phosphate + Sedoheptulose 7-phosphate <=> D-Erythrose 4-phosphate + D-Fructose 6-phosphate. Sedoheptulose 7-phosphate + D-Glyceraldehyde 3-phosphate <=> D-Erythrose 4-phosphate + D-Fructose 6-phosphate (R08575, EC 2.2.1.2). Catalysed by transaldolase: fsa (H8S51_006655).
  D-Fructose 6-phosphate <=> D-Fructose 1,6-bisphosphate. D-Fructose 1,6-bisphosphate + H2O <=> D-Fructose 6-phosphate + Orthophosphate (R00762, EC 3.1.3.11). Catalysed by fructose-1,6-bisphosphatase III: H8S51_012685.
  D-Fructose 6-phosphate <=> D-Fructose 1,6-bisphosphate. Diphosphate + D-Fructose 6-phosphate <=> Orthophosphate + D-Fructose 1,6-bisphosphate (R00764, EC 2.7.1.90). Catalysed by ATP-dependent phosphofructokinase / diphosphate-dependent phosphofructokinase: H8S51_000020, H8S51_014775.
  NDP-D-mannose <=> NDP-4-oxo-6-deoxy-D-mannose (R11430). Catalysed by NDP-hexose 4,6-dehydratase: H8S51_002395.
  Indole <=> L-Tryptophan. L-Serine + Indole <=> L-Tryptophan + H2O (R00674, EC 4.2.1.20). Catalysed by tryptophan synthase alpha chain: trpA; tryptophan synthase beta chain: trpB.
  Urea <=> Urea-1-carboxylate. ATP + Urea + HCO3- <=> ADP + Orthophosphate + Urea-1-carboxylate (R00774, EC 6.3.4.6). Catalysed by urea/guanidine carboxylase: uca (H8S51_000940).
  Urea-1-carboxylate <=> CO2. Urea-1-carboxylate + H2O <=> 2 CO2 + 2 Ammonia (R00005, EC 3.5.1.54). Catalysed by allophanate hydrolase: H8S51_000945.
  L-Arginine <=> Agmatine. L-Arginine <=> Agmatine + CO2 (R00566, EC 4.1.1.19). Catalysed by arginine decarboxylase: H8S51_000865, H8S51_012670.
  Agmatine <=> N-Carbamoylputrescine. Agmatine + H2O <=> N-Carbamoylputrescine + Ammonia (R01416, EC 3.5.3.12). Catalysed by agmatine deiminase: H8S51_012650.
  Agmatine <=> N1-[(S)-3-amino-3-carboxypropyl]agmatine. N1-[(S)-3-amino-3-carboxypropyl]agmatine + NADP+ + H2O <=> Agmatine + L-Aspartate 4-semialdehyde + NADPH + H+ (R13291, EC 1.5.1.55). Catalysed by carboxyaminopropylagmatine dehydrogenase: H8S51_012660.
  N1-[(S)-3-amino-3-carboxypropyl]agmatine <=> N1-(3-Aminopropyl)agmatine. N1-[(S)-3-amino-3-carboxypropyl]agmatine <=> N1-(3-Aminopropyl)agmatine + CO2 (R13284, EC 4.1.1.127). Catalysed by carboxyaminopropylagmatine decarboxylase: nspC (H8S51_012655).
  Prephenate <=> 3-(4-Hydroxyphenyl)pyruvate. Prephenate + NAD+ <=> 3-(4-Hydroxyphenyl)pyruvate + CO2 + NADH + H+ (R01728, EC 1.3.1.12). Catalysed by prephenate dehydrogenase: H8S51_009820.
  Isocitrate <=> Oxalosuccinate. Isocitrate + NADP+ <=> Oxalosuccinate + NADPH + H+ (R01899, EC 1.1.1.42). Catalysed by isocitrate dehydrogenase: H8S51_009865.
  Oxalosuccinate <=> 2-Oxoglutarate. Oxalosuccinate <=> 2-Oxoglutarate + CO2 (R00268, EC 1.1.1.42). Catalysed by isocitrate dehydrogenase: H8S51_009865.
  (S)-Malate <=> Fumarate. (S)-Malate <=> Fumarate + H2O (R01082, EC 4.2.1.2). Catalysed by fumarate hydratase subunit alpha: H8S51_000530; fumarate hydratase subunit beta: H8S51_000525.
  D-Glucose 1-phosphate <=> alpha-D-Glucose 6-phosphate (R00959, EC 5.4.2.2). Catalysed by phosphoglucomutase: H8S51_003515, H8S51_013975.
  alpha-D-Glucose 6-phosphate <=> beta-D-Glucose 6-phosphate (R02739, EC 5.3.1.9). Catalysed by glucose-6-phosphate isomerase: H8S51_002180.
  D-Glucono-1,5-lactone 6-phosphate <=> 6-Phospho-D-gluconate. D-Glucono-1,5-lactone 6-phosphate + H2O <=> 6-Phospho-D-gluconate (R02035, EC 3.1.1.31). Catalysed by 6-phosphogluconolactonase: H8S51_013305.
  alpha-D-Glucose 6-phosphate <=> beta-D-Fructose 6-phosphate (R02740, EC 5.3.1.9). Catalysed by glucose-6-phosphate isomerase: H8S51_002180.
  alpha-D-Glucose 6-phosphate <=> D-Fructose 6-phosphate (R13199, EC 5.3.1.9). Catalysed by glucose-6-phosphate isomerase: H8S51_002180.
  D-Glucose 1-phosphate <=> D-Glucose 6-phosphate (R08639, EC 5.4.2.2). Catalysed by phosphoglucomutase: H8S51_003515, H8S51_013975.
  D-Glucose 6-phosphate <=> D-Glucose. ATP + D-Glucose <=> ADP + D-Glucose 6-phosphate (R00299, EC 2.7.1.2). Catalysed by glucokinase: H8S51_017620, H8S51_017745.
  D-Glucose 6-phosphate <=> D-Fructose 6-phosphate (R00771, EC 5.3.1.9). Catalysed by glucose-6-phosphate isomerase: H8S51_002180.
  1D-myo-Inositol 3-phosphate <=> myo-Inositol. 1D-myo-Inositol 3-phosphate + H2O <=> myo-Inositol + Orthophosphate (R01187, EC 3.1.3.25). Catalysed by myo-inositol-1(or 4)-monophosphatase: H8S51_013595.
  Starch <=> D-Glucose 1-phosphate. Starch + Orthophosphate <=> Amylose + D-Glucose 1-phosphate (R02111, EC 2.4.1.1). Catalysed by glycogen phosphorylase: glgP (H8S51_005085), H8S51_014915; 4-alpha-glucanotransferase: malQ (H8S51_008100), malQ (H8S51_016660); pullulanase: pulA (H8S51_013855).
  Starch <=> Maltose + Dextrin. Starch <=> Dextrin + Maltose (R02112, EC 3.2.1.1, 3.2.1.133). Catalysed by alpha-amylase: H8S51_016640; cyclomaltodextrinase / maltogenic alpha-amylase / neopullulanase: H8S51_004760.
  Maltodextrin <=> Maltose. Maltodextrin + H2O <=> Maltose (R11262, EC 3.2.1.1, 3.2.1.133). Catalysed by alpha-amylase: H8S51_016640; cyclomaltodextrinase / maltogenic alpha-amylase / neopullulanase: H8S51_004760.
  L-Homoserine <=> O-Succinyl-L-homoserine. Succinyl-CoA + L-Homoserine <=> CoA + O-Succinyl-L-homoserine (R01777, EC 2.3.1.46). Catalysed by homoserine O-succinyltransferase/O-acetyltransferase: metA (H8S51_011295).
  O-Succinyl-L-homoserine <=> Succinate + L-Cystathionine. O-Succinyl-L-homoserine + L-Cysteine <=> L-Cystathionine + Succinate (R03260, EC 2.5.1.48). Catalysed by cystathionine gamma-synthase: H8S51_012145.
  L-Threonine <=> Glycine. L-Threonine <=> Glycine + Acetaldehyde (R00751, EC 4.1.2.48). Catalysed by threonine aldolase: H8S51_008050.
  L-Threonine <=> 2-Oxobutanoate. L-Threonine <=> 2-Oxobutanoate + Ammonia (R00996, EC 4.3.1.19). Catalysed by threonine dehydratase: ilvA.
  Penicillin <=> 6-Aminopenicillanate. Penicillin + H2O <=> Carboxylate + 6-Aminopenicillanate (R02170, EC 3.5.1.11). Catalysed by penicillin V amidase: bsh (H8S51_005400).
  Aminofructose 6-phosphate <=> Iminoerythrose 4-phosphate. Aminofructose 6-phosphate + D-Ribose 5-phosphate <=> Iminoerythrose 4-phosphate + Sedoheptulose 7-phosphate (R06590, EC 2.2.1.1). Catalysed by transketolase: H8S51_006660, H8S51_006665, H8S51_017935, H8S51_017940.
  AMP <=> ADP. ATP + AMP <=> 2 ADP (R00127, EC 2.7.4.3). Catalysed by adenylate kinase: H8S51_002945.
  IMP <=> 1-(5'-Phosphoribosyl)-5-formamido-4-imidazolecarboxamide. IMP + H2O <=> 1-(5'-Phosphoribosyl)-5-formamido-4-imidazolecarboxamide (R01127, EC 3.5.4.10). Catalysed by phosphoribosylaminoimidazolecarboxamide formyltransferase / IMP cyclohydrolase: H8S51_006105; IMP cyclohydrolase: H8S51_006100.
  IMP <=> Xanthosine 5'-phosphate. IMP + NAD+ + H2O <=> Xanthosine 5'-phosphate + NADH + H+ (R01130, EC 1.1.1.205). Catalysed by IMP dehydrogenase: guaB (H8S51_012895).
  Xanthosine 5'-phosphate <=> Xanthine. Xanthosine 5'-phosphate + Diphosphate <=> Xanthine + 5-Phospho-alpha-D-ribose 1-diphosphate (R02142, EC 2.4.2.22, 2.4.2.8). Catalysed by hypoxanthine phosphoribosyltransferase: hpt (H8S51_003570); xanthine phosphoribosyltransferase: H8S51_009955.
  Xanthosine 5'-phosphate <=> Xanthosine. Xanthosine 5'-phosphate + H2O <=> Xanthosine + Orthophosphate (R02719, EC 3.1.3.5). Catalysed by 5'/3'-nucleotidase: surE (H8S51_001330).
  Xanthosine <=> Xanthine. Xanthosine + Orthophosphate <=> Xanthine + alpha-D-Ribose 1-phosphate (R02297, EC 2.4.2.1). Catalysed by purine-nucleoside phosphorylase: H8S51_008125.
  L-Asparagine <=> L-Aspartate. ATP + L-Aspartate + Ammonia <=> AMP + Diphosphate + L-Asparagine (R00483, EC 6.3.1.1). Catalysed by aspartate--ammonia ligase: asnA (H8S51_012635).
  L-Asparagine <=> L-Aspartate. L-Asparagine + H2O <=> L-Aspartate + Ammonia (R00485, EC 3.5.1.1). Catalysed by L-asparaginase: H8S51_008055.
  Sulfate <=> Adenylyl sulfate. ATP + Sulfate <=> Diphosphate + Adenylyl sulfate (R00529, EC 2.7.7.4). Catalysed by bifunctional enzyme CysN/CysC: H8S51_003615; sulfate adenylyltransferase subunit 2: cysD (H8S51_003610).
  L-Asparagine <=> L-Aspartate. ATP + L-Aspartate + L-Glutamine + H2O <=> AMP + Diphosphate + L-Asparagine + L-Glutamate (R00578, EC 6.3.5.4). Catalysed by asparagine synthase (glutamine-hydrolysing): asnB (H8S51_004605), asnB (H8S51_012270).
  (S)-Lactate <=> Pyruvate. (S)-Lactate + NAD+ <=> Pyruvate + NADH + H+ (R00703, EC 1.1.1.27). Catalysed by L-lactate dehydrogenase: H8S51_011325, H8S51_017435.
  5-Phosphoribosylamine <=> 5-Phospho-alpha-D-ribose 1-diphosphate. 5-Phosphoribosylamine + Diphosphate + L-Glutamate <=> L-Glutamine + 5-Phospho-alpha-D-ribose 1-diphosphate + H2O (R01072, EC 2.4.2.14). Catalysed by amidophosphoribosyltransferase: purF (H8S51_006625).
  L-Leucine <=> 4-Methyl-2-oxopentanoate. L-Leucine + 2-Oxoglutarate <=> 4-Methyl-2-oxopentanoate + L-Glutamate (R01090, EC 2.6.1.42). Catalysed by branched-chain amino acid aminotransferase: H8S51_014940.
  Butanoyl-CoA <=> Crotonoyl-CoA. Butanoyl-CoA + FAD <=> FADH2 + Crotonoyl-CoA (R01175, EC 1.3.8.1). Catalysed by butyryl-CoA dehydrogenase: H8S51_016185.
  alpha-D-Glucose <=> beta-D-Glucose (R01602, EC 5.1.3.3). Catalysed by aldose 1-epimerase: H8S51_001170, H8S51_006675.
  beta-D-Glucose <=> beta-D-Glucose 6-phosphate. ATP + beta-D-Glucose <=> ADP + beta-D-Glucose 6-phosphate (R01600, EC 2.7.1.2). Catalysed by glucokinase: H8S51_017620, H8S51_017745.
  alpha-D-Glucose <=> alpha-D-Glucose 6-phosphate. ATP + alpha-D-Glucose <=> ADP + alpha-D-Glucose 6-phosphate (R01786, EC 2.7.1.2). Catalysed by glucokinase: H8S51_017620, H8S51_017745.
  N-Acetylornithine <=> N-Acetyl-L-glutamate 5-semialdehyde. N-Acetylornithine + 2-Oxoglutarate <=> N-Acetyl-L-glutamate 5-semialdehyde + L-Glutamate (R02283, EC 2.6.1.11). Catalysed by acetylornithine/N-succinyldiaminopimelate aminotransferase: H8S51_012330.
  Bilirubin beta-diglucuronide <=> D-Urobilinogen. Bilirubin beta-diglucuronide + 2 H2O + 3 Reduced acceptor <=> D-Urobilinogen + 2 D-Glucuronate + 3 Acceptor (R04979, EC 3.2.1.31). Catalysed by beta-glucuronidase: uidA (H8S51_005515).
  Prunasin <=> Mandelonitrile. Prunasin + H2O <=> Mandelonitrile + D-Glucose (R02558, EC 3.2.1.21). Catalysed by beta-glucosidase: H8S51_000560, H8S51_007780, H8S51_013550, H8S51_014980, H8S51_015130, H8S51_017675, H8S51_017805, H8S51_017810; beta-glucosidase: H8S51_013920, H8S51_015025.
  Prunasin <=> Amygdalin. Prunasin + D-Glucose <=> Amygdalin + H2O (R02985, EC 3.2.1.21). Catalysed by beta-glucosidase: H8S51_000560, H8S51_007780, H8S51_013550, H8S51_014980, H8S51_015130, H8S51_017675, H8S51_017805, H8S51_017810; beta-glucosidase: H8S51_013920, H8S51_015025.
  (S)-3-Hydroxybutanoyl-CoA <=> Crotonoyl-CoA. (S)-3-Hydroxybutanoyl-CoA <=> Crotonoyl-CoA + H2O (R03026, EC 4.2.1.150). Catalysed by short-chain-enoyl-CoA hydratase: H8S51_014580.
  (S)-2-Methylbutanoyl-CoA <=> 2-Methylbut-2-enoyl-CoA. (S)-2-Methylbutanoyl-CoA + Acceptor <=> 2-Methylbut-2-enoyl-CoA + Reduced acceptor (R03172, EC 1.3.8.1). Catalysed by butyryl-CoA dehydrogenase: H8S51_016185.
  5-Phosphoribosylamine <=> 5'-Phosphoribosylglycinamide. ATP + 5-Phosphoribosylamine + Glycine <=> ADP + Orthophosphate + 5'-Phosphoribosylglycinamide (R04144, EC 6.3.4.13). Catalysed by phosphoribosylamine---glycine ligase: purD (H8S51_014110).
  5'-Phosphoribosylglycinamide <=> 5'-Phosphoribosyl-N-formylglycinamide. 10-Formyltetrahydrofolate + 5'-Phosphoribosylglycinamide <=> Tetrahydrofolate + 5'-Phosphoribosyl-N-formylglycinamide (R04325, EC 2.1.2.2). Catalysed by phosphoribosylglycinamide formyltransferase 1: purN (H8S51_014115).
  5'-Phosphoribosyl-N-formylglycinamide <=> 2-(Formamido)-N1-(5'-phosphoribosyl)acetamidine. ATP + 5'-Phosphoribosyl-N-formylglycinamide + L-Glutamine + H2O <=> ADP + Orthophosphate + 2-(Formamido)-N1-(5'-phosphoribosyl)acetamidine + L-Glutamate (R04463, EC 6.3.5.3). Catalysed by phosphoribosylformylglycinamidine synthase: H8S51_006560.
  2-(Formamido)-N1-(5'-phosphoribosyl)acetamidine <=> Aminoimidazole ribotide. ATP + 2-(Formamido)-N1-(5'-phosphoribosyl)acetamidine <=> ADP + Orthophosphate + Aminoimidazole ribotide (R04208, EC 6.3.3.1). Catalysed by phosphoribosylformylglycinamidine cyclo-ligase: purM (H8S51_014120).
  5-Carboxyamino-1-(5-phospho-D-ribosyl)imidazole <=> 1-(5-Phospho-D-ribosyl)-5-amino-4-imidazolecarboxylate (R07405, EC 5.4.99.18). Catalysed by 5-(carboxyamino)imidazole ribonucleotide mutase: purE (H8S51_014125).
  1-(5-Phospho-D-ribosyl)-5-amino-4-imidazolecarboxylate <=> 1-(5'-Phosphoribosyl)-5-amino-4-(N-succinocarboxamide)-imidazole. ATP + 1-(5-Phospho-D-ribosyl)-5-amino-4-imidazolecarboxylate + L-Aspartate <=> ADP + Orthophosphate + 1-(5'-Phosphoribosyl)-5-amino-4-(N-succinocarboxamide)-imidazole (R04591, EC 6.3.2.6). Catalysed by phosphoribosylaminoimidazole-succinocarboxamide synthase: H8S51_006620.
  1-(5'-Phosphoribosyl)-5-amino-4-(N-succinocarboxamide)-imidazole <=> 1-(5'-Phosphoribosyl)-5-amino-4-imidazolecarboxamide. 1-(5'-Phosphoribosyl)-5-amino-4-(N-succinocarboxamide)-imidazole <=> Fumarate + 1-(5'-Phosphoribosyl)-5-amino-4-imidazolecarboxamide (R04559, EC 4.3.2.2). Catalysed by adenylosuccinate lyase: purB (H8S51_006630).
  1-(5'-Phosphoribosyl)-5-amino-4-imidazolecarboxamide <=> 1-(5'-Phosphoribosyl)-5-formamido-4-imidazolecarboxamide. 10-Formyltetrahydrofolate + 1-(5'-Phosphoribosyl)-5-amino-4-imidazolecarboxamide <=> Tetrahydrofolate + 1-(5'-Phosphoribosyl)-5-formamido-4-imidazolecarboxamide (R04560, EC 2.1.2.3). Catalysed by phosphoribosylaminoimidazolecarboxamide formyltransferase / IMP cyclohydrolase: H8S51_006105.
  D-Fructose <=> D-Fructose 6-phosphate. ATP + D-Fructose <=> ADP + D-Fructose 6-phosphate (R00760, EC 2.7.1.4). Catalysed by fructokinase: H8S51_001120, H8S51_011945.
  Sucrose <=> D-Fructose. Sucrose + H2O <=> D-Fructose + D-Glucose (R00801, EC 3.2.1.20). Catalysed by alpha-glucosidase: H8S51_003340, H8S51_003625, H8S51_009345.

Other genes on the map
  ppdK (H8S51_011555): pyruvate, phosphate dikinase [K01006; EC 2.7.9.1]
  plsX (H8S51_006145): phosphate acyltransferase PlsX [K03621; EC 2.3.1.274]
  aguB (H8S51_012645): N-carbamoylputrescine amidase [K12251; EC 3.5.1.53]

Modules complete in this genome
  Lysine biosynthesis, DAP aminotransferase pathway, aspartate => lysine (M00527)
  Valine/isoleucine biosynthesis, pyruvate => valine / 2-oxobutanoate => isoleucine (M00019)
  Cysteine biosynthesis, serine => cysteine (M00021)
  Tryptophan biosynthesis, chorismate => tryptophan (M00023)
  Pantothenate biosynthesis, valine/L-aspartate => pantothenate (M00119)
  Threonine biosynthesis, aspartate => homoserine => threonine (M00018)
  Leucine biosynthesis, 2-oxoisovalerate => 2-oxoisocaproate (M00432)
  dTDP-L-Rha biosynthesis, Glc-1P => dTDP-L-Rha (M00793)

Related pathways
  Glycolysis / Gluconeogenesis; Citrate cycle (TCA cycle); Pentose phosphate pathway; Ascorbate and aldarate metabolism; Arginine biosynthesis; Purine metabolism; Alanine, aspartate and glutamate metabolism; Glycine, serine and threonine metabolism; Monobactam biosynthesis; Cysteine and methionine metabolism; Valine, leucine and isoleucine degradation; Valine, leucine and isoleucine biosynthesis; Lysine biosynthesis; Carbapenem biosynthesis; Histidine metabolism; Phenylalanine, tyrosine and tryptophan biosynthesis; Novobiocin biosynthesis; Phosphonate and phosphinate metabolism; Cyanoamino acid metabolism; Starch and sucrose metabolism; Streptomycin biosynthesis; Polyketide sugar unit biosynthesis; Acarbose and validamycin biosynthesis; Glycerophospholipid metabolism; Glyoxylate and dicarboxylate metabolism; Butanoate metabolism; Riboflavin metabolism; Pantothenate and CoA biosynthesis; Porphyrin metabolism; Terpenoid backbone biosynthesis; Biosynthesis of various antibiotics; Biosynthesis of various plant secondary metabolites
